One subsystem of AGORA2 Cutibacterium acnes HL013PA1, a genome-scale metabolic model of Cutibacterium acnes HL013PA1, version 2.01: 11 reactions and 10 genes.

reaction | equation | compartment | EC | gene rule | PMID
adenylsuccinate lyase | N6-(1,2-Dicarboxyethyl)-AMP <-> AMP + Fumarate | cytosol | 4.3.2.2 | (HMPREF9567_RS03380 or WP_002524426.1) or (HMPREF9567_RS03380 or WP_002524426.1) | -
adenylosuccinate lyase | (S)-2-[5-Amino-1-(5-phospho-D-ribosyl)imidazole-4-carboxamido]succinate <-> 5-Amino-1-(5-Phospho-D-ribosyl)imidazole-4-carboxamide + Fumarate | cytosol | 4.3.2.2 | (WP_002524426.1 or HMPREF9567_RS03380) or (HMPREF9567_RS03380 or WP_002524426.1) | -
Phosphoribosylaminoimidazolecarboxamide Formyltransferase | 10-Formyltetrahydrofolate + 5-Amino-1-(5-Phospho-D-ribosyl)imidazole-4-carboxamide <-> 5-Formamido-1-(5-phospho-D-ribosyl)imidazole-4-carboxamide + 5,6,7,8-Tetrahydrofolate | cytosol | 2.1.2.3 | 765069.3.2252_12.peg | -
IMP Cyclohydrolase | Water + IMP <-> 5-Formamido-1-(5-phospho-D-ribosyl)imidazole-4-carboxamide | cytosol | 2.1.2.3, 3.5.4.10 | 765069.3.2252_12.peg | -
Glutamine Phosphoribosyldiphosphate Amidotransferase | L-glutamine + Water + 5-Phospho-alpha-D-ribose 1-diphosphate -> L-glutamate + Diphosphate + 5-Phospho-beta-D-ribosylamine | cytosol | 2.4.2.14 | 765069.3.2151.peg | -
phosphoribosylglycinamide synthetase | ATP + Glycine + 5-Phospho-beta-D-ribosylamine -> ADP + N1-(5-Phospho-D-ribosyl)glycinamide + proton + hydrogenphosphate | cytosol | 6.3.4.13 | 765069.3.1687.peg | -
phosphoribosylglycinamide formyltransferase, irreversible | 10-Formyltetrahydrofolate + N1-(5-Phospho-D-ribosyl)glycinamide -> N2-Formyl-N1-(5-phospho-D-ribosyl)glycinamide + proton + 5,6,7,8-Tetrahydrofolate | cytosol | 2.1.2.2 | 765069.3.2253_3.peg | -
Phosphoribosylformylglycinamidine Synthase | ATP + N2-Formyl-N1-(5-phospho-D-ribosyl)glycinamide + L-glutamine + Water -> ADP + 2-(Formamido)-N1-(5-phospho-D-ribosyl)acetamidine + L-glutamate + proton + hydrogenphosphate | cytosol | 6.3.5.3 | 765069.3.1681_6.peg | -
phosphoribosylaminoimidazole synthase | ATP + 2-(Formamido)-N1-(5-phospho-D-ribosyl)acetamidine -> ADP + 5-amino-1-(5-phospho-D-ribosyl)imidazole + 2 proton + hydrogenphosphate | cytosol | 6.3.3.1 | 765069.3.2152_8.peg | -
Phosphoribosylaminoimidazole carboxylase | 5-amino-1-(5-phospho-D-ribosyl)imidazole + ATP + Bicarbonate -> 5-amino-1-(5-phospho-D-ribosyl)imidazole-4-carboxylate + ADP + proton + hydrogenphosphate | cytosol | 4.1.1.21 | 765069.3.2109_9.peg | -
phosphoribosylaminoimidazolesuccinocarboxamide synthase | 5-amino-1-(5-phospho-D-ribosyl)imidazole-4-carboxylate + L-aspartate + ATP -> (S)-2-[5-Amino-1-(5-phospho-D-ribosyl)imidazole-4-carboxamido]succinate + ADP + proton + hydrogenphosphate | cytosol | 6.3.2.6 | 765069.3.1682_10.peg | -

Subsystem: Purine synthesis